One subsystem of 262727.7 (emmamglass/PATHGENN), a genome-scale metabolic model of Haemophilus influenzae R2846: 43 reactions.
The model file names no subsystems; reactions are grouped by the subsystem or pathway that their identifiers have in BiGG, VMH, KEGG or MetaCyc, so a group may be only a fragment of its pathway.

1. Pyridoxine active transporter
   H2O [cytosol] + ATP [cytosol] + Pyridoxol [extracellular] => ADP [cytosol] + Phosphate [cytosol] + H+ [cytosol] + Pyridoxol [cytosol]

2. Sulfite Reductase (methylmenaquinone)
   Sulfite [extracellular] + 3 methymenaquinol 7 [extracellular] <=> 3 methylmenaquinone 7 [cytosol] + 3 H2O [cytosol] + H2S [cytosol]

3. Tetrathionate Reductase
   Tetrathionate [extracellular] + methymenaquinol 7 [extracellular] <=> 2 H2S2O3 [cytosol] + methylmenaquinone 7 [cytosol]

4. Cotransport of L-histidine and H+
   2 H+ [extracellular] + 2 L-Histidine [extracellular] <=> 2 H+ [cytosol] + 2 L-Histidine [cytosol]

5. Phosphate-Transporting Atpase, EC 3.6.3.27, 3.A.1.7.-, 7.3.2.1
   H2O [extracellular] + Phosphate [extracellular] + ATP [cytosol] => ADP [cytosol] + 2 Phosphate [cytosol] + H+ [cytosol]

6. Trans-Rxnbwi-115401.Cm.Maizeexp.So3_So3
   Sulfite [extracellular] <=> Sulfite [cytosol]

7. Nicotinamide Transport
   Nicotinamide [extracellular] <=> Nicotinamide [cytosol]

8. Cotransport of L-leucine and H+
   2 H+ [extracellular] + 2 L-Leucine [extracellular] <=> 2 H+ [cytosol] + 2 L-Leucine [cytosol]

9. Nonpolar-Amino-Acid-Transporting Atpase, EC 3.6.3.22
   L-Tryptophan [extracellular] + H2O [extracellular] + ATP [cytosol] => ADP [cytosol] + Phosphate [cytosol] + L-Tryptophan [cytosol] + H+ [cytosol]

10. Pantothenate transport via diffusion (extracellular to periplasm)
   PAN [extracellular] <=> PAN [cytosol]

11. Cotransport of L-methionine and H+
   2 L-Methionine [extracellular] + 2 H+ [extracellular] <=> 2 L-Methionine [cytosol] + 2 H+ [cytosol]

12. Cotransport of L-alanine and H+
   2 L-Alanine [extracellular] + 2 H+ [extracellular] <=> 2 L-Alanine [cytosol] + 2 H+ [cytosol]

13. Rxnbwi-115367.Ce
   Co2+ [extracellular] + H2O [extracellular] + ATP [cytosol] <=> ADP [cytosol] + Phosphate [cytosol] + H+ [cytosol] + Co2+ [cytosol]

14. Folate Transport (Plasma Membrane)
   Folate [extracellular] <=> Folate [cytosol]

15. calcium efflux  via ABC system, EC 3.6.3.-, 3.6.3.8, 7.2.2.h
   Ca2+ [extracellular] + H2O [extracellular] + ATP [cytosol] <=> Ca2+ [cytosol] + ADP [cytosol] + Phosphate [cytosol] + H+ [cytosol]

16. Light_rxn_2
   3 ADP [cytosol] + 3 Phosphate [extracellular] + 14 H+ [extracellular] <=> 3 H2O [cytosol] + 3 ATP [cytosol] + 11 H+ [cytosol]

17. Thiamine Transport Via Abc System, EC 7.6.2.p
   Thiamin [extracellular] + H2O [extracellular] + ATP [cytosol] => ADP [cytosol] + Phosphate [cytosol] + H+ [cytosol] + Thiamin [cytosol]

18. Light_rxn_1
   2 NADPH [cytosol] + O2 [cytosol] + 14 H+ [cytosol] => 2 H2O [extracellular] + 2 NADP [cytosol] + 12 H+ [extracellular]

19. Fructose transport via PEP:Pyr PTS (f6p generating) (periplasm)
   D-Fructose [extracellular] + Phosphoenolpyruvate [cytosol] => Pyruvate [cytosol] + D-fructose-6-phosphate [cytosol]

20. Oxaloacetate Decarboxylase (na pump)
   Oxaloacetate [extracellular] + H+ [extracellular] + 2 Na+ [extracellular] <=> CO2 [cytosol] + Pyruvate [cytosol] + 2 Na+ [cytosol]

21. Biotin ABC transporter
   BIOT [extracellular] + H2O [extracellular] + ATP [cytosol] => ADP [cytosol] + Phosphate [cytosol] + H+ [cytosol] + BIOT [cytosol]

22. Riboflavin reversible mitochondrial transport
   Riboflavin [extracellular] <=> Riboflavin [cytosol]

23. Cotransport of L-phenylalanine and H+
   2 L-Phenylalanine [extracellular] + 2 H+ [extracellular] <=> 2 L-Phenylalanine [cytosol] + 2 H+ [cytosol]

24. adenosine transport via diffusion (extracellular to periplasm)
   Adenosine [extracellular] <=> Adenosine [cytosol]

25. TRANS-RXN-227.cm
   Citrulline [extracellular] <=> Citrulline [cytosol]

26. guanosine transport via diffusion (extracellular to periplasm)
   Guanosine [extracellular] <=> Guanosine [cytosol]

27. JM_Cre_733
   Oxaloacetate [extracellular] + H+ [extracellular] + Citrate [extracellular] <=> Oxaloacetate [cytosol] + H+ [cytosol] + Citrate [cytosol]

28. deoxycytidine transport via diffusion (extracellular to periplasm)
   Deoxycytidine [extracellular] <=> Deoxycytidine [cytosol]

29. Mg2+-Importing Atpase, EC 3.6.3.2, 7.2.2.m
   H2O [extracellular] + ATP [cytosol] + Mg [extracellular] => ADP [cytosol] + Phosphate [cytosol] + H+ [cytosol] + Mg [cytosol]

30. Chloride/Proton Antiport
   2 Cl- [extracellular] + H+ [extracellular] <=> H+ [cytosol] + 2 Cl- [cytosol]

31. Abc-Type Manganese Permease Complex, EC 3.6.3.35, 3.A.1.15.-, 7.2.2.c
   Mn2+ [extracellular] + H2O [extracellular] + ATP [cytosol] <=> Mn2+ [cytosol] + ADP [cytosol] + Phosphate [cytosol] + H+ [cytosol]

32. -
   L-Glutamate [extracellular] + L-Proline [extracellular] <=> L-Glutamate [cytosol] + L-Proline [cytosol]

33. aspartate-glutamate peroxisomal shuttle
   L-Glutamate [extracellular] + L-Aspartate [extracellular] <=> L-Glutamate [cytosol] + L-Aspartate [cytosol]

34. Nonpolar-Amino-Acid-Transporting Atpase, EC 3.6.3.22
   L-Valine [extracellular] + H2O [extracellular] + ATP [cytosol] => ADP [cytosol] + Phosphate [cytosol] + H+ [cytosol] + L-Valine [cytosol]

35. Cotransport of L-cysteine and H+
   2 H+ [extracellular] + 2 L-Cysteine [extracellular] <=> 2 H+ [cytosol] + 2 L-Cysteine [cytosol]

36. sodium independent glutamine/arginine exchange
   L-Arginine [extracellular] + L-Glutamine [extracellular] <=> L-Arginine [cytosol] + L-Glutamine [cytosol]

37. Cotransport of L-glycine and H+
   2 Glycine [extracellular] + 2 H+ [extracellular] <=> 2 Glycine [cytosol] + 2 H+ [cytosol]

38. L-threonine  via sodium symport (periplasm)
   L-Threonine [extracellular] + Na+ [extracellular] <=> L-Threonine [cytosol] + Na+ [cytosol]

39. Trans-Rxnbwi-115362.Ce.Maizeexp.Asn_Asn
   L-Asparagine [extracellular] <=> L-Asparagine [cytosol]

40. Cotransport of L-serine and H+
   2 L-Serine [extracellular] + 2 H+ [extracellular] <=> 2 L-Serine [cytosol] + 2 H+ [cytosol]

41. Trans-Rxnbwi-115637.Ce.Maizeexp.Ile_Ile
   H+ [extracellular] + L-Isoleucine [extracellular] <=> H+ [cytosol] + L-Isoleucine [cytosol]

42. L-lysine transport via diffusion (extracellular to periplasm)
   L-Lysine [extracellular] <=> L-Lysine [cytosol]

43. Trans-Rxnbwi-115637.Ce.Maizeexp.Tyr_Tyr, EC 2.A.3.1.-
   L-Tyrosine [extracellular] + H+ [extracellular] <=> H+ [cytosol] + L-Tyrosine [cytosol]

Subsystem: Transport